A KEGG organism pathway
Organism: Faecalibacillus intestinalis (Prokaryotes > Bacteria > other Bacillota > Faecalibacillus) (part 1 of 4)
Projected from a reference pathway through KEGG orthologs, so not all of it need apply to this organism.

Reaction sequence 1
(1) Acetyl-[acyl-carrier protein] + Malonyl-[acyl-carrier protein] <=> Acetoacetyl-[acp]. Acetyl-[acyl-carrier protein] + Malonyl-[acyl-carrier protein] <=> Acetoacetyl-[acp] + CO2 + Acyl-carrier protein (R04355, EC 2.3.1.179). Catalysed by 3-oxoacyl-[acyl-carrier-protein] synthase II: fabF (Fi14EGH31_06560).
(2) Acetoacetyl-[acp] <=> (3R)-3-Hydroxybutanoyl-[acyl-carrier protein]. (3R)-3-Hydroxybutanoyl-[acyl-carrier protein] + NADP+ <=> Acetoacetyl-[acp] + NADPH + H+ (R04533, EC 1.1.1.100). Catalysed by 3-oxoacyl-[acyl-carrier protein] reductase: fabG_1 (Fi14EGH31_06550), fabG_2 (Fi14EGH31_15790).
(3) (3R)-3-Hydroxybutanoyl-[acyl-carrier protein] <=> But-2-enoyl-[acyl-carrier protein]. (3R)-3-Hydroxybutanoyl-[acyl-carrier protein] <=> But-2-enoyl-[acyl-carrier protein] + H2O (R04428, EC 4.2.1.59). Catalysed by 3-hydroxyacyl-[acyl-carrier-protein] dehydratase: fabZ (Fi14EGH31_06570).
(4) But-2-enoyl-[acyl-carrier protein] <=> Butyryl-[acp]. Butyryl-[acp] + NAD+ <=> But-2-enoyl-[acyl-carrier protein] + NADH + H+ (R04429, EC 1.3.1.9). Catalysed by enoyl-[acyl-carrier protein] reductase II: Fi14EGH31_06520.
(5) Butyryl-[acp] + Malonyl-[acyl-carrier protein] <=> 3-Oxohexanoyl-[acp]. Butyryl-[acp] + Malonyl-[acyl-carrier protein] <=> 3-Oxohexanoyl-[acp] + CO2 + Acyl-carrier protein (R04952, EC 2.3.1.179). Catalysed by 3-oxoacyl-[acyl-carrier-protein] synthase II: fabF.
(6) 3-Oxohexanoyl-[acp] <=> (3R)-3-Hydroxyhexanoyl-[acyl-carrier protein]. (3R)-3-Hydroxyhexanoyl-[acyl-carrier protein] + NADP+ <=> 3-Oxohexanoyl-[acp] + NADPH + H+ (R04953, EC 1.1.1.100). Catalysed by 3-oxoacyl-[acyl-carrier protein] reductase: fabG_1, fabG_2.
(7) (3R)-3-Hydroxyhexanoyl-[acyl-carrier protein] <=> trans-Hex-2-enoyl-[acp]. (3R)-3-Hydroxyhexanoyl-[acyl-carrier protein] <=> trans-Hex-2-enoyl-[acp] + H2O (R04954, EC 4.2.1.59). Catalysed by 3-hydroxyacyl-[acyl-carrier-protein] dehydratase: fabZ.
(8) trans-Hex-2-enoyl-[acp] <=> Hexanoyl-[acp]. Hexanoyl-[acp] + NAD+ <=> trans-Hex-2-enoyl-[acp] + NADH + H+ (R04955, EC 1.3.1.9). Catalysed by enoyl-[acyl-carrier protein] reductase II: Fi14EGH31_06520.
(9) Hexanoyl-[acp] + Malonyl-[acyl-carrier protein] <=> 3-Oxooctanoyl-[acp]. Hexanoyl-[acp] + Malonyl-[acyl-carrier protein] <=> 3-Oxooctanoyl-[acp] + CO2 + Acyl-carrier protein (R04957, EC 2.3.1.179). Catalysed by 3-oxoacyl-[acyl-carrier-protein] synthase II: fabF.
(10) 3-Oxooctanoyl-[acp] <=> (3R)-3-Hydroxyoctanoyl-[acyl-carrier protein]. (3R)-3-Hydroxyoctanoyl-[acyl-carrier protein] + NADP+ <=> 3-Oxooctanoyl-[acp] + NADPH + H+ (R04536, EC 1.1.1.100). Catalysed by 3-oxoacyl-[acyl-carrier protein] reductase: fabG_1, fabG_2.
(11) (3R)-3-Hydroxyoctanoyl-[acyl-carrier protein] <=> trans-Oct-2-enoyl-[acp]. (3R)-3-Hydroxyoctanoyl-[acyl-carrier protein] <=> trans-Oct-2-enoyl-[acp] + H2O (R04537, EC 4.2.1.59). Catalysed by 3-hydroxyacyl-[acyl-carrier-protein] dehydratase: fabZ.
(12) trans-Oct-2-enoyl-[acp] <=> Octanoyl-[acp]. Octanoyl-[acp] + NAD+ <=> trans-Oct-2-enoyl-[acp] + NADH + H+ (R04958, EC 1.3.1.9). Catalysed by enoyl-[acyl-carrier protein] reductase II: Fi14EGH31_06520.
(13) Octanoyl-[acp] + Malonyl-[acyl-carrier protein] <=> 3-Oxodecanoyl-[acp]. Octanoyl-[acp] + Malonyl-[acyl-carrier protein] <=> 3-Oxodecanoyl-[acp] + CO2 + Acyl-carrier protein (R04960, EC 2.3.1.179). Catalysed by 3-oxoacyl-[acyl-carrier-protein] synthase II: fabF.
(14) 3-Oxodecanoyl-[acp] <=> (3R)-3-Hydroxydecanoyl-[acyl-carrier protein]. (3R)-3-Hydroxydecanoyl-[acyl-carrier protein] + NADP+ <=> 3-Oxodecanoyl-[acp] + NADPH (R04534, EC 1.1.1.100). Catalysed by 3-oxoacyl-[acyl-carrier protein] reductase: fabG_1, fabG_2.
(15) (3R)-3-Hydroxydecanoyl-[acyl-carrier protein] <=> trans-Dec-2-enoyl-[acp]. (3R)-3-Hydroxydecanoyl-[acyl-carrier protein] <=> trans-Dec-2-enoyl-[acp] + H2O (R04535, EC 4.2.1.59). Catalysed by 3-hydroxyacyl-[acyl-carrier-protein] dehydratase: fabZ.
(16) trans-Dec-2-enoyl-[acp] <=> Decanoyl-[acp]. Decanoyl-[acp] + NAD+ <=> trans-Dec-2-enoyl-[acp] + NADH + H+ (R04961, EC 1.3.1.9). Catalysed by enoyl-[acyl-carrier protein] reductase II: Fi14EGH31_06520.
(17) Decanoyl-[acp] + Malonyl-[acyl-carrier protein] <=> 3-Oxododecanoyl-[acp]. Decanoyl-[acp] + Malonyl-[acyl-carrier protein] <=> 3-Oxododecanoyl-[acp] + CO2 + Acyl-carrier protein (R04963, EC 2.3.1.179). Catalysed by 3-oxoacyl-[acyl-carrier-protein] synthase II: fabF.
(18) 3-Oxododecanoyl-[acp] <=> (3R)-3-Hydroxydodecanoyl-[acyl-carrier protein]. (3R)-3-Hydroxydodecanoyl-[acyl-carrier protein] + NADP+ <=> 3-Oxododecanoyl-[acp] + NADPH + H+ (R04964, EC 1.1.1.100). Catalysed by 3-oxoacyl-[acyl-carrier protein] reductase: fabG_1, fabG_2.
(19) (3R)-3-Hydroxydodecanoyl-[acyl-carrier protein] <=> trans-Dodec-2-enoyl-[acp]. (3R)-3-Hydroxydodecanoyl-[acyl-carrier protein] <=> trans-Dodec-2-enoyl-[acp] + H2O (R04965, EC 4.2.1.59). Catalysed by 3-hydroxyacyl-[acyl-carrier-protein] dehydratase: fabZ.
(20) trans-Dodec-2-enoyl-[acp] <=> Dodecanoyl-[acyl-carrier protein]. Dodecanoyl-[acyl-carrier protein] + NAD+ <=> trans-Dodec-2-enoyl-[acp] + NADH + H+ (R04724, EC 1.3.1.9). Catalysed by enoyl-[acyl-carrier protein] reductase II: Fi14EGH31_06520.
(21) Dodecanoyl-[acyl-carrier protein] + Malonyl-[acyl-carrier protein] <=> 3-Oxotetradecanoyl-[acp]. Dodecanoyl-[acyl-carrier protein] + Malonyl-[acyl-carrier protein] <=> 3-Oxotetradecanoyl-[acp] + CO2 + Acyl-carrier protein (R04726, EC 2.3.1.179). Catalysed by 3-oxoacyl-[acyl-carrier-protein] synthase II: fabF.
(22) 3-Oxotetradecanoyl-[acp] <=> (3R)-3-Hydroxytetradecanoyl-[acyl-carrier protein]. (3R)-3-Hydroxytetradecanoyl-[acyl-carrier protein] + NADP+ <=> 3-Oxotetradecanoyl-[acp] + NADPH + H+ (R04566, EC 1.1.1.100). Catalysed by 3-oxoacyl-[acyl-carrier protein] reductase: fabG_1, fabG_2.
(23) (3R)-3-Hydroxytetradecanoyl-[acyl-carrier protein] <=> trans-Tetradec-2-enoyl-[acp]. (3R)-3-Hydroxytetradecanoyl-[acyl-carrier protein] <=> trans-Tetradec-2-enoyl-[acp] + H2O (R04568, EC 4.2.1.59). Catalysed by 3-hydroxyacyl-[acyl-carrier-protein] dehydratase: fabZ.
(24) trans-Tetradec-2-enoyl-[acp] <=> Tetradecanoyl-[acp]. Tetradecanoyl-[acp] + NAD+ <=> trans-Tetradec-2-enoyl-[acp] + NADH + H+ (R04966, EC 1.3.1.9). Catalysed by enoyl-[acyl-carrier protein] reductase II: Fi14EGH31_06520.
(25) Tetradecanoyl-[acp] + Malonyl-[acyl-carrier protein] <=> 3-Oxohexadecanoyl-[acp]. Tetradecanoyl-[acp] + Malonyl-[acyl-carrier protein] <=> 3-Oxohexadecanoyl-[acp] + CO2 + Acyl-carrier protein (R04968, EC 2.3.1.179). Catalysed by 3-oxoacyl-[acyl-carrier-protein] synthase II: fabF.
(26) 3-Oxohexadecanoyl-[acp] <=> (3R)-3-Hydroxypalmitoyl-[acyl-carrier protein]. (3R)-3-Hydroxypalmitoyl-[acyl-carrier protein] + NADP+ <=> 3-Oxohexadecanoyl-[acp] + NADPH + H+ (R04543, EC 1.1.1.100). Catalysed by 3-oxoacyl-[acyl-carrier protein] reductase: fabG_1, fabG_2.
(27) (3R)-3-Hydroxypalmitoyl-[acyl-carrier protein] <=> trans-Hexadec-2-enoyl-[acp]. (3R)-3-Hydroxypalmitoyl-[acyl-carrier protein] <=> trans-Hexadec-2-enoyl-[acp] + H2O (R04544, EC 4.2.1.59). Catalysed by 3-hydroxyacyl-[acyl-carrier-protein] dehydratase: fabZ.
(28) trans-Hexadec-2-enoyl-[acp] <=> Hexadecanoyl-[acp]. Hexadecanoyl-[acp] + NAD+ <=> trans-Hexadec-2-enoyl-[acp] + NADH + H+ (R04969, EC 1.3.1.9). Catalysed by enoyl-[acyl-carrier protein] reductase II: Fi14EGH31_06520.

Reaction sequence 2
(1) Pyruvate <=> (S)-2-Acetolactate. (S)-2-Acetolactate + CO2 <=> 2 Pyruvate (R00226, EC 2.2.1.6). Catalysed by acetolactate synthase I/II/III large subunit: ilvB (Fi14EGH31_04510); acetolactate synthase I/III small subunit: ilvH (Fi14EGH31_04450).
(2) (S)-2-Acetolactate <=> 3-Hydroxy-3-methyl-2-oxobutanoic acid (R05071, EC 1.1.1.86). Catalysed by ketol-acid reductoisomerase: ilvC_1 (Fi14EGH31_01950), ilvC_2 (Fi14EGH31_04460).
(3) 3-Hydroxy-3-methyl-2-oxobutanoic acid => (R)-2,3-Dihydroxy-3-methylbutanoate. (R)-2,3-Dihydroxy-3-methylbutanoate + NADP+ <=> 3-Hydroxy-3-methyl-2-oxobutanoic acid + NADPH + H+ (R04440, EC 1.1.1.86). Catalysed by ketol-acid reductoisomerase: ilvC_1, ilvC_2.
- Alternative to steps 2-3: (S)-2-Acetolactate => (R)-2,3-Dihydroxy-3-methylbutanoate. (R)-2,3-Dihydroxy-3-methylbutanoate + NADP+ <=> (S)-2-Acetolactate + NADPH + H+ (R04439, EC 1.1.1.86). Catalysed by ketol-acid reductoisomerase: ilvC_1, ilvC_2.
(4) (R)-2,3-Dihydroxy-3-methylbutanoate <=> 3-Methyl-2-oxobutanoic acid. (R)-2,3-Dihydroxy-3-methylbutanoate <=> 3-Methyl-2-oxobutanoic acid + H2O (R04441, EC 4.2.1.9). Catalysed by dihydroxy-acid dehydratase: ilvD (Fi14EGH31_04500).
(5) 3-Methyl-2-oxobutanoic acid <=> L-Valine. L-Valine + 2-Oxoglutarate <=> 3-Methyl-2-oxobutanoic acid + L-Glutamate (R01214, EC 2.6.1.42). Catalysed by branched-chain amino acid aminotransferase: ilvE (Fi14EGH31_14610).
(6) New starting compound: 2-Oxobutanoate <=> (S)-2-Aceto-2-hydroxybutanoate. Pyruvate + 2-Oxobutanoate <=> (S)-2-Aceto-2-hydroxybutanoate + CO2 (R08648, EC 2.2.1.6). Catalysed by acetolactate synthase I/II/III large subunit: ilvB; acetolactate synthase I/III small subunit: ilvH.
(7) (S)-2-Aceto-2-hydroxybutanoate <=> (R)-3-Hydroxy-3-methyl-2-oxopentanoate (R05069, EC 1.1.1.86). Catalysed by ketol-acid reductoisomerase: ilvC_1, ilvC_2.
(8) (R)-3-Hydroxy-3-methyl-2-oxopentanoate => (R)-2,3-Dihydroxy-3-methylpentanoate. (R)-2,3-Dihydroxy-3-methylpentanoate + NADP+ <=> (R)-3-Hydroxy-3-methyl-2-oxopentanoate + NADPH + H+ (R05068, EC 1.1.1.86). Catalysed by ketol-acid reductoisomerase: ilvC_1, ilvC_2.
(9) (R)-2,3-Dihydroxy-3-methylpentanoate <=> (S)-3-Methyl-2-oxopentanoic acid. (R)-2,3-Dihydroxy-3-methylpentanoate <=> (S)-3-Methyl-2-oxopentanoic acid + H2O (R05070, EC 4.2.1.9). Catalysed by dihydroxy-acid dehydratase: ilvD.
(10) (S)-3-Methyl-2-oxopentanoic acid <=> L-Isoleucine. L-Isoleucine + 2-Oxoglutarate <=> (S)-3-Methyl-2-oxopentanoic acid + L-Glutamate (R02199, EC 2.6.1.42). Catalysed by branched-chain amino acid aminotransferase: ilvE.

Reaction sequence 3
(1) 5-Phospho-alpha-D-ribose 1-diphosphate <=> 1-(5-Phospho-D-ribosyl)-ATP. 1-(5-Phospho-D-ribosyl)-ATP + Diphosphate <=> ATP + 5-Phospho-alpha-D-ribose 1-diphosphate (R01071, EC 2.4.2.17). Catalysed by ATP phosphoribosyltransferase: hisG (Fi14EGH31_16740); ATP phosphoribosyltransferase regulatory subunit: hisZ (Fi14EGH31_16750).
(2) 1-(5-Phospho-D-ribosyl)-ATP <=> Phosphoribosyl-AMP. 1-(5-Phospho-D-ribosyl)-ATP + H2O <=> Phosphoribosyl-AMP + Diphosphate (R04035, EC 3.6.1.31). Catalysed by phosphoribosyl-AMP cyclohydrolase / phosphoribosyl-ATP pyrophosphohydrolase: hisI (Fi14EGH31_16680).
(3) Phosphoribosyl-AMP <=> 5-(5-Phospho-D-ribosylaminoformimino)-1-(5-phosphoribosyl)-imidazole-4-carboxamide. Phosphoribosyl-AMP + H2O <=> 5-(5-Phospho-D-ribosylaminoformimino)-1-(5-phosphoribosyl)-imidazole-4-carboxamide (R04037, EC 3.5.4.19). Catalysed by phosphoribosyl-AMP cyclohydrolase / phosphoribosyl-ATP pyrophosphohydrolase: hisI.
(4) 5-(5-Phospho-D-ribosylaminoformimino)-1-(5-phosphoribosyl)-imidazole-4-carboxamide <=> N-(5'-Phospho-D-1'-ribulosylformimino)-5-amino-1-(5''-phospho-D-ribosyl)-4-imidazolecarboxamide (R04640, EC 5.3.1.16). Catalysed by phosphoribosylformimino-5-aminoimidazole carboxamide ribotide isomerase: hisA (Fi14EGH31_16700).
(5) N-(5'-Phospho-D-1'-ribulosylformimino)-5-amino-1-(5''-phospho-D-ribosyl)-4-imidazolecarboxamide <=> D-erythro-1-(Imidazol-4-yl)glycerol 3-phosphate. N-(5'-Phospho-D-1'-ribulosylformimino)-5-amino-1-(5''-phospho-D-ribosyl)-4-imidazolecarboxamide + L-Glutamine <=> D-erythro-1-(Imidazol-4-yl)glycerol 3-phosphate + 1-(5'-Phosphoribosyl)-5-amino-4-imidazolecarboxamide + L-Glutamate (R04558, EC 4.3.2.10). Catalysed by imidazole glycerol-phosphate synthase subunit HisF: hisF (Fi14EGH31_16690); imidazole glycerol-phosphate synthase subunit HisH: hisH (Fi14EGH31_16710).
(6) D-erythro-1-(Imidazol-4-yl)glycerol 3-phosphate <=> 3-(Imidazol-4-yl)-2-oxopropyl phosphate. D-erythro-1-(Imidazol-4-yl)glycerol 3-phosphate <=> 3-(Imidazol-4-yl)-2-oxopropyl phosphate + H2O (R03457, EC 4.2.1.19). Catalysed by imidazoleglycerol-phosphate dehydratase: hisB (Fi14EGH31_16720).
(7) 3-(Imidazol-4-yl)-2-oxopropyl phosphate <=> L-Histidinol phosphate. L-Histidinol phosphate + 2-Oxoglutarate <=> 3-(Imidazol-4-yl)-2-oxopropyl phosphate + L-Glutamate (R03243, EC 2.6.1.9). Catalysed by histidinol-phosphate aminotransferase: hisC (Fi14EGH31_06200).
(8) L-Histidinol phosphate <=> L-Histidinol. L-Histidinol phosphate + H2O <=> L-Histidinol + Orthophosphate (R03013, EC 3.1.3.15). Catalysed by histidinol-phosphatase (PHP family): Fi14EGH31_02440, Fi14EGH31_06270, hisK (Fi14EGH31_16660), Fi14EGH31_27530.
(9) L-Histidinol <=> L-Histidinal. L-Histidinol + NAD+ <=> L-Histidinal + NADH + H+ (R03012, EC 1.1.1.23). Catalysed by histidinol dehydrogenase: hisD (Fi14EGH31_16730).
(10) L-Histidinal <=> L-Histidine. L-Histidinal + H2O + NAD+ <=> L-Histidine + NADH + H+ (R01163, EC 1.1.1.23). Catalysed by histidinol dehydrogenase: hisD.

Reaction sequence 4
(1) alpha-D-Glucose <=> alpha-D-Glucose 6-phosphate. ATP + alpha-D-Glucose <=> ADP + alpha-D-Glucose 6-phosphate (R01786, EC 2.7.1.2). Catalysed by glucokinase: glcK (Fi14EGH31_11890).
(2) alpha-D-Glucose 6-phosphate <=> D-Fructose 6-phosphate (R13199, EC 5.3.1.9). Catalysed by glucose-6-phosphate isomerase: pgi (Fi14EGH31_10710).
(3) D-Fructose 6-phosphate <=> D-Fructose 1,6-bisphosphate. ATP + D-Fructose 6-phosphate <=> ADP + D-Fructose 1,6-bisphosphate (R00756, EC 2.7.1.11). Catalysed by 6-phosphofructokinase 1: pfkA_1 (Fi14EGH31_06180), pfkA_3 (Fi14EGH31_19830); ATP-dependent phosphofructokinase / diphosphate-dependent phosphofructokinase: pfp (Fi14EGH31_07950), pfkA_2 (Fi14EGH31_12200), pfkA3 (Fi14EGH31_21560).
(4) D-Fructose 1,6-bisphosphate <=> Glycerone phosphate + D-Glyceraldehyde 3-phosphate (R01068, EC 4.1.2.13). Catalysed by fructose-bisphosphate aldolase, class II: Fi14EGH31_27000.
(5) Glycerone phosphate <=> D-Glyceraldehyde 3-phosphate. D-Glyceraldehyde 3-phosphate <=> Glycerone phosphate (R01015, EC 5.3.1.1). Catalysed by triosephosphate isomerase (TIM): tpi (Fi14EGH31_04580).
(6) D-Glyceraldehyde 3-phosphate <=> 3-Phospho-D-glyceroyl phosphate. D-Glyceraldehyde 3-phosphate + Orthophosphate + NAD+ <=> 3-Phospho-D-glyceroyl phosphate + NADH + H+ (R01061, EC 1.2.1.12). Catalysed by glyceraldehyde 3-phosphate dehydrogenase (phosphorylating): gapA (Fi14EGH31_24710).
(7) 3-Phospho-D-glyceroyl phosphate <=> 3-Phospho-D-glycerate. ATP + 3-Phospho-D-glycerate <=> ADP + 3-Phospho-D-glyceroyl phosphate (R01512, EC 2.7.2.3). Catalysed by phosphoglycerate kinase: pgk (Fi14EGH31_04570).
(8) 3-Phospho-D-glycerate <=> 2-Phospho-D-glycerate. 2-Phospho-D-glycerate <=> 3-Phospho-D-glycerate (R01518, EC 5.4.2.12). Catalysed by 2,3-bisphosphoglycerate-independent phosphoglycerate mutase: gpmI (Fi14EGH31_06150).
(9) 2-Phospho-D-glycerate <=> Phosphoenolpyruvate. 2-Phospho-D-glycerate <=> Phosphoenolpyruvate + H2O (R00658, EC 4.2.1.11). Catalysed by enolase 1/2/3: eno (Fi14EGH31_16420).
(10) Phosphoenolpyruvate <=> Pyruvate. ATP + Pyruvate <=> ADP + Phosphoenolpyruvate (R00200, EC 2.7.1.40). Catalysed by pyruvate kinase: pyk_1 (Fi14EGH31_09030), pyk_2 (Fi14EGH31_19820).

Reaction sequence 5
(1) D-Fructose 6-phosphate <=> D-Glucosamine 6-phosphate. L-Glutamine + D-Fructose 6-phosphate <=> L-Glutamate + D-Glucosamine 6-phosphate (R00768, EC 2.6.1.16). Catalysed by glutamine---fructose-6-phosphate transaminase (isomerizing): glmS (Fi14EGH31_17160).
(2) D-Glucosamine 6-phosphate <=> alpha-D-Glucosamine 1-phosphate. alpha-D-Glucosamine 1-phosphate <=> D-Glucosamine 6-phosphate (R02060, EC 5.4.2.10). Catalysed by phosphoglucosamine mutase: glmM (Fi14EGH31_21430).
(3) alpha-D-Glucosamine 1-phosphate <=> N-Acetyl-alpha-D-glucosamine 1-phosphate. Acetyl-CoA + alpha-D-Glucosamine 1-phosphate <=> CoA + N-Acetyl-alpha-D-glucosamine 1-phosphate (R05332, EC 2.3.1.157). Catalysed by bifunctional UDP-N-acetylglucosamine pyrophosphorylase / glucosamine-1-phosphate N-acetyltransferase: glmU (Fi14EGH31_00330); glucosamine-1-phosphate N-acetyltransferase: Fi14EGH31_22360.
(4) N-Acetyl-alpha-D-glucosamine 1-phosphate <=> UDP-N-acetyl-alpha-D-glucosamine. UTP + N-Acetyl-alpha-D-glucosamine 1-phosphate <=> Diphosphate + UDP-N-acetyl-alpha-D-glucosamine (R00416, EC 2.7.7.23). Catalysed by bifunctional UDP-N-acetylglucosamine pyrophosphorylase / glucosamine-1-phosphate N-acetyltransferase: glmU.
(5) UDP-N-acetyl-alpha-D-glucosamine <=> UDP-N-acetyl-3-(1-carboxyvinyl)-D-glucosamine. Phosphoenolpyruvate + UDP-N-acetyl-alpha-D-glucosamine <=> UDP-N-acetyl-3-(1-carboxyvinyl)-D-glucosamine + Orthophosphate (R00660, EC 2.5.1.7). Catalysed by UDP-N-acetylglucosamine 1-carboxyvinyltransferase: murAB (Fi14EGH31_26990).
(6) UDP-N-acetyl-3-(1-carboxyvinyl)-D-glucosamine <=> UDP-N-acetylmuramate. UDP-N-acetylmuramate + NAD+ <=> UDP-N-acetyl-3-(1-carboxyvinyl)-D-glucosamine + NADH + H+ (R03191, EC 1.3.1.98). Catalysed by UDP-N-acetylmuramate dehydrogenase: murB (Fi14EGH31_21390). Alternatively: UDP-N-acetylmuramate + NADP+ <=> UDP-N-acetyl-3-(1-carboxyvinyl)-D-glucosamine + NADPH + H+ (R03192, EC 1.3.1.98). Catalysed by UDP-N-acetylmuramate dehydrogenase: murB.

Reaction sequence 6
(1) Chorismate <=> Anthranilate. Chorismate + Ammonia <=> Anthranilate + Pyruvate + H2O (R00985, EC 4.1.3.27). Catalysed by anthranilate synthase component I: trpE (Fi14EGH31_20870); anthranilate synthase component II: pabA (Fi14EGH31_20860). Alternatively: Chorismate + L-Glutamine <=> Anthranilate + Pyruvate + L-Glutamate (R00986, EC 4.1.3.27). Catalysed by anthranilate synthase component I: trpE; anthranilate synthase component II: pabA.
(2) Anthranilate <=> N-(5-Phospho-D-ribosyl)anthranilate. N-(5-Phospho-D-ribosyl)anthranilate + Diphosphate <=> Anthranilate + 5-Phospho-alpha-D-ribose 1-diphosphate (R01073, EC 2.4.2.18). Catalysed by anthranilate phosphoribosyltransferase: trpD (Fi14EGH31_20850).
(3) N-(5-Phospho-D-ribosyl)anthranilate <=> 1-(2-Carboxyphenylamino)-1-deoxy-D-ribulose 5-phosphate (R03509, EC 5.3.1.24). Catalysed by phosphoribosylanthranilate isomerase: trpF (Fi14EGH31_20830).
(4) 1-(2-Carboxyphenylamino)-1-deoxy-D-ribulose 5-phosphate <=> Indoleglycerol phosphate. 1-(2-Carboxyphenylamino)-1-deoxy-D-ribulose 5-phosphate <=> Indoleglycerol phosphate + CO2 + H2O (R03508, EC 4.1.1.48). Catalysed by indole-3-glycerol phosphate synthase: trpC (Fi14EGH31_20840).
(5) Indoleglycerol phosphate <=> L-Tryptophan. L-Serine + Indoleglycerol phosphate <=> L-Tryptophan + D-Glyceraldehyde 3-phosphate + H2O (R02722, EC 4.2.1.20). Catalysed by tryptophan synthase alpha chain: trpA (Fi14EGH31_20810); tryptophan synthase beta chain: trpB (Fi14EGH31_20820).

Reaction sequence 7
(1) L-Glutamine <=> Carbamoyl phosphate. 2 ATP + L-Glutamine + HCO3- + H2O <=> 2 ADP + Orthophosphate + L-Glutamate + Carbamoyl phosphate (R00575, EC 6.3.5.5). Catalysed by carbamoyl-phosphate synthase large subunit: carB1 (Fi14EGH31_25970), Fi14EGH31_26060; carbamoyl-phosphate synthase small subunit: carA (Fi14EGH31_25980).
(2) Carbamoyl phosphate <=> N-Carbamoyl-L-aspartate. Carbamoyl phosphate + L-Aspartate <=> Orthophosphate + N-Carbamoyl-L-aspartate (R01397, EC 2.1.3.2). Catalysed by aspartate carbamoyltransferase catalytic subunit: pyrB (Fi14EGH31_06920); aspartate carbamoyltransferase regulatory subunit: pyrI (Fi14EGH31_06910).
(3) N-Carbamoyl-L-aspartate <=> (S)-Dihydroorotate. (S)-Dihydroorotate + H2O <=> N-Carbamoyl-L-aspartate (R01993, EC 3.5.2.3). Catalysed by dihydroorotase: pyrC (Fi14EGH31_18690).
(4) (S)-Dihydroorotate <=> Orotate. (S)-Dihydroorotate + NAD+ <=> Orotate + H+ + NADH (R01869, EC 1.3.1.14). Catalysed by dihydroorotate dehydrogenase electron transfer subunit: pyrK (Fi14EGH31_18680); dihydroorotate dehydrogenase (NAD+) catalytic subunit: pyrD (Fi14EGH31_18670).
(5) Orotate + 5-Phospho-alpha-D-ribose 1-diphosphate <=> Orotidine 5'-phosphate. Orotidine 5'-phosphate + Diphosphate <=> Orotate + 5-Phospho-alpha-D-ribose 1-diphosphate (R01870, EC 2.4.2.10). Catalysed by orotate phosphoribosyltransferase: pyrE (Fi14EGH31_11040).
(6) Orotidine 5'-phosphate <=> UMP. Orotidine 5'-phosphate <=> UMP + CO2 (R00965, EC 4.1.1.23). Catalysed by orotidine-5'-phosphate decarboxylase: pyrF (Fi14EGH31_11030).

Reaction sequence 8
(1) L-Aspartate <=> 4-Phospho-L-aspartate. ATP + L-Aspartate <=> ADP + 4-Phospho-L-aspartate (R00480, EC 2.7.2.4). Catalysed by aspartate kinase: Fi14EGH31_22510, Fi14EGH31_28570.
(2) 4-Phospho-L-aspartate <=> L-Aspartate 4-semialdehyde. L-Aspartate 4-semialdehyde + Orthophosphate + NADP+ <=> 4-Phospho-L-aspartate + NADPH + H+ (R02291, EC 1.2.1.11). Catalysed by aspartate-semialdehyde dehydrogenase: asd (Fi14EGH31_25510).
(3) L-Aspartate 4-semialdehyde <=> L-Homoserine. L-Homoserine + NAD+ <=> L-Aspartate 4-semialdehyde + NADH + H+ (R01773, EC 1.1.1.3). Catalysed by homoserine dehydrogenase: Fi14EGH31_25500. Alternatively: L-Homoserine + NADP+ <=> L-Aspartate 4-semialdehyde + NADPH + H+ (R01775, EC 1.1.1.3). Catalysed by homoserine dehydrogenase: Fi14EGH31_25500.
(4) L-Homoserine <=> O-Phospho-L-homoserine. ATP + L-Homoserine <=> ADP + O-Phospho-L-homoserine (R01771, EC 2.7.1.39). Catalysed by homoserine kinase: thrB (Fi14EGH31_25480).
(5) O-Phospho-L-homoserine <=> L-Threonine. O-Phospho-L-homoserine + H2O <=> L-Threonine + Orthophosphate (R01466, EC 4.2.3.1). Catalysed by threonine synthase: thrC (Fi14EGH31_25490).

Reaction sequence 9
(1) L-Glutamate <=> N-Acetyl-L-glutamate. Acetyl-CoA + L-Glutamate <=> CoA + N-Acetyl-L-glutamate (R00259, EC 2.3.1.1). Catalysed by glutamate N-acetyltransferase / amino-acid N-acetyltransferase: argJ (Fi14EGH31_19190).
(2) N-Acetyl-L-glutamate <=> N-Acetyl-L-glutamate 5-phosphate. ATP + N-Acetyl-L-glutamate <=> ADP + N-Acetyl-L-glutamate 5-phosphate (R02649, EC 2.7.2.8). Catalysed by acetylglutamate kinase: argB (Fi14EGH31_19180).
(3) N-Acetyl-L-glutamate 5-phosphate <=> N-Acetyl-L-glutamate 5-semialdehyde. N-Acetyl-L-glutamate 5-semialdehyde + Orthophosphate + NADP+ <=> N-Acetyl-L-glutamate 5-phosphate + NADPH + H+ (R03443, EC 1.2.1.38). Catalysed by N-acetyl-gamma-glutamyl-phosphate reductase: argC (Fi14EGH31_19200).
(4) N-Acetyl-L-glutamate 5-semialdehyde <=> N-Acetylornithine. N-Acetylornithine + 2-Oxoglutarate <=> N-Acetyl-L-glutamate 5-semialdehyde + L-Glutamate (R02283, EC 2.6.1.11). Catalysed by acetylornithine/N-succinyldiaminopimelate aminotransferase: argD (Fi14EGH31_08900).
(5) N-Acetylornithine <=> L-Ornithine. N-Acetylornithine + L-Glutamate <=> L-Ornithine + N-Acetyl-L-glutamate (R02282, EC 2.3.1.35). Catalysed by glutamate N-acetyltransferase / amino-acid N-acetyltransferase: argJ.

Reaction sequence 10
(1) Oxaloacetate + Acetyl-CoA <=> Citrate. Citrate + CoA <=> Acetyl-CoA + H2O + Oxaloacetate (R00351, EC 2.3.3.5). Catalysed by 2-methylcitrate synthase: Fi14EGH31_14600.
(2) Citrate <=> Isocitrate. Citrate <=> cis-Aconitate + H2O (R01325, EC 4.2.1.3). Catalysed by aconitate hydratase A / 2-methylisocitrate dehydratase: Fi14EGH31_02350. Then: Isocitrate <=> cis-Aconitate + H2O (R01900, EC 4.2.1.3). Catalysed by aconitate hydratase A / 2-methylisocitrate dehydratase: Fi14EGH31_02350. Alternatively: Citrate <=> Isocitrate (R01324, EC 4.2.1.3). Catalysed by aconitate hydratase A / 2-methylisocitrate dehydratase: Fi14EGH31_02350.
(3) Isocitrate <=> 2-Oxoglutarate. Isocitrate + NAD+ <=> 2-Oxoglutarate + CO2 + NADH + H+ (R00709, EC 1.1.1.41). Catalysed by isocitrate dehydrogenase (NAD+): Fi14EGH31_02360.

Reaction sequence 11
(1) Pantothenate <=> D-4'-Phosphopantothenate. ATP + Pantothenate <=> ADP + D-4'-Phosphopantothenate (R03018, EC 2.7.1.33). Catalysed by type III pantothenate kinase: coaX (Fi14EGH31_14660).
(2) D-4'-Phosphopantothenate <=> (R)-4'-Phosphopantothenoyl-L-cysteine. CTP + D-4'-Phosphopantothenate + L-Cysteine <=> CMP + Diphosphate + (R)-4'-Phosphopantothenoyl-L-cysteine (R04231, EC 6.3.2.5). Catalysed by phosphopantothenoylcysteine decarboxylase / phosphopantothenate---cysteine ligase: coaBC (Fi14EGH31_14670).
(3) (R)-4'-Phosphopantothenoyl-L-cysteine <=> Pantetheine 4'-phosphate. (R)-4'-Phosphopantothenoyl-L-cysteine <=> Pantetheine 4'-phosphate + CO2 (R03269, EC 4.1.1.36). Catalysed by phosphopantothenoylcysteine decarboxylase / phosphopantothenate---cysteine ligase: coaBC.
(4) Pantetheine 4'-phosphate <=> Dephospho-CoA. ATP + Pantetheine 4'-phosphate <=> Diphosphate + Dephospho-CoA (R03035, EC 2.7.7.3). Catalysed by pantetheine-phosphate adenylyltransferase: coaD (Fi14EGH31_19680).
(5) Dephospho-CoA <=> CoA. ATP + Dephospho-CoA <=> ADP + CoA (R00130, EC 2.7.1.24). Catalysed by dephospho-CoA kinase: coaE (Fi14EGH31_19860).

Reaction sequence 12
(1) Tetrahydrofolate <=> 5,10-Methylenetetrahydrofolate. 5,10-Methylenetetrahydrofolate + Glycine + H2O <=> Tetrahydrofolate + L-Serine (R00945, EC 2.1.2.1). Catalysed by glycine hydroxymethyltransferase: glyA (Fi14EGH31_26410).
(2) 5,10-Methylenetetrahydrofolate <=> 5,10-Methenyltetrahydrofolate. 5,10-Methylenetetrahydrofolate + NADP+ <=> 5,10-Methenyltetrahydrofolate + NADPH (R01220, EC 1.5.1.5). Catalysed by methylenetetrahydrofolate dehydrogenase (NADP+) / methenyltetrahydrofolate cyclohydrolase: folD (Fi14EGH31_27470).
(3) 5,10-Methenyltetrahydrofolate <=> 10-Formyltetrahydrofolate. 5,10-Methenyltetrahydrofolate + H2O <=> 10-Formyltetrahydrofolate + H+ (R01655, EC 3.5.4.9). Catalysed by methylenetetrahydrofolate dehydrogenase (NADP+) / methenyltetrahydrofolate cyclohydrolase: folD.
(4) 10-Formyltetrahydrofolate <=> Tetrahydrofolate. Tetrahydrofolate + Formate + ATP <=> ADP + Orthophosphate + 10-Formyltetrahydrofolate (R00943, EC 6.3.4.3). Catalysed by formate--tetrahydrofolate ligase: Fi14EGH31_16250.

Reaction sequence 13
(1) D-Galactose <=> alpha-D-Galactose (R10619, EC 5.1.3.3). Catalysed by aldose 1-epimerase: Fi14EGH31_18910.
(2) alpha-D-Galactose <=> alpha-D-Galactose 1-phosphate. ATP + alpha-D-Galactose <=> ADP + alpha-D-Galactose 1-phosphate (R01092, EC 2.7.1.6). Catalysed by galactokinase: galK (Fi14EGH31_18920).
(3) alpha-D-Galactose 1-phosphate + UDP-glucose <=> UDP-alpha-D-galactose + D-Glucose 1-phosphate. UDP-glucose + alpha-D-Galactose 1-phosphate <=> D-Glucose 1-phosphate + UDP-alpha-D-galactose (R00955, EC 2.7.7.12). Catalysed by UDPglucose--hexose-1-phosphate uridylyltransferase: galT (Fi14EGH31_18930).
(4) UDP-alpha-D-galactose <=> UDP-glucose. UDP-glucose <=> UDP-alpha-D-galactose (R00291, EC 5.1.3.2). Catalysed by UDP-glucose 4-epimerase: galE (Fi14EGH31_03220), GalE (Fi14EGH31_18940).

Reaction sequence 14
(1) 3-Methyl-2-oxobutanoic acid + Acetyl-CoA <=> alpha-Isopropylmalate. alpha-Isopropylmalate + CoA <=> Acetyl-CoA + 3-Methyl-2-oxobutanoic acid + H2O (R01213, EC 2.3.3.13). Catalysed by 2-isopropylmalate synthase: leuA (Fi14EGH31_04440).
(2) alpha-Isopropylmalate => (2R,3S)-3-Isopropylmalate. alpha-Isopropylmalate <=> 2-Isopropylmaleate + H2O (R03968, EC 4.2.1.33). Catalysed by 3-isopropylmalate/(R)-2-methylmalate dehydratase large subunit: leuC (Fi14EGH31_04470); 3-isopropylmalate/(R)-2-methylmalate dehydratase small subunit: Fi14EGH31_04480. Then: (2R,3S)-3-Isopropylmalate <=> 2-Isopropylmaleate + H2O (R04001, EC 4.2.1.33). Catalysed by 3-isopropylmalate/(R)-2-methylmalate dehydratase large subunit: leuC; 3-isopropylmalate/(R)-2-methylmalate dehydratase small subunit: Fi14EGH31_04480.
(3) (2R,3S)-3-Isopropylmalate <=> 4-Methyl-2-oxopentanoate. (2R,3S)-3-Isopropylmalate + NAD+ <=> (2S)-2-Isopropyl-3-oxosuccinate + NADH + H+ (R04426, EC 1.1.1.85). Catalysed by 3-isopropylmalate dehydrogenase: leuB (Fi14EGH31_04490). Then: 4-Methyl-2-oxopentanoate + CO2 <=> (2S)-2-Isopropyl-3-oxosuccinate (R01652). Non-enzymatic.

Reaction sequence 15 (genes listed for only part of it)
(1) Acetyl-CoA <=> Malonyl-CoA. ATP + Acetyl-CoA + HCO3- <=> ADP + Orthophosphate + Malonyl-CoA (R00742, EC 6.4.1.2). Catalysed by acetyl-CoA carboxylase, biotin carboxylase subunit: accC (Fi14EGH31_06480); acetyl-CoA carboxylase carboxyl transferase subunit alpha: accA (Fi14EGH31_06500); acetyl-CoA carboxylase carboxyl transferase subunit beta: accD (Fi14EGH31_06490); acetyl-CoA carboxylase biotin carboxyl carrier protein: Fi14EGH31_06470.
(2) Malonyl-CoA <=> Malonyl-[acyl-carrier protein]. Malonyl-CoA + Acyl-carrier protein <=> CoA + Malonyl-[acyl-carrier protein] (R01626, EC 2.3.1.39). Catalysed by [acyl-carrier-protein] S-malonyltransferase: fabD (Fi14EGH31_06540).
(3) From the substrate of step 1: Acetyl-CoA <=> Acetyl-[acyl-carrier protein]. Reaction R01624. No gene is listed for this step.
(4) Acetyl-[acyl-carrier protein] + Malonyl-[acyl-carrier protein] <=> Acetoacetyl-[acp]. Reaction R04355 (fabF), as in step 1 of reaction sequence 1.
- Alternative to steps 3-4: Acetyl-CoA + Malonyl-[acyl-carrier protein] <=> Acetoacetyl-[acp]. Acetyl-CoA + Malonyl-[acyl-carrier protein] <=> Acetoacetyl-[acp] + CoA + CO2 (R10707, EC 2.3.1.180). Catalysed by 3-oxoacyl-[acyl-carrier-protein] synthase III: fabH (Fi14EGH31_06510).

Reaction sequence 16
(1) D-Glucose 1-phosphate <=> dTDP-glucose. dTTP + D-Glucose 1-phosphate <=> Diphosphate + dTDP-glucose (R02328, EC 2.7.7.24). Catalysed by glucose-1-phosphate thymidylyltransferase: rfbA (Fi14EGH31_01760).
(2) dTDP-glucose <=> dTDP-4-oxo-6-deoxy-D-glucose. dTDP-glucose <=> dTDP-4-oxo-6-deoxy-D-glucose + H2O (R06513, EC 4.2.1.46). Catalysed by dTDP-glucose 4,6-dehydratase: Fi14EGH31_01740.
(3) dTDP-4-oxo-6-deoxy-D-glucose <=> dTDP-4-dehydro-beta-L-rhamnose (R06514, EC 5.1.3.13). Catalysed by dTDP-4-dehydrorhamnose 3,5-epimerase: rfbC (Fi14EGH31_01750).
(4) dTDP-4-dehydro-beta-L-rhamnose <=> dTDP-L-rhamnose. dTDP-L-rhamnose + NADP+ <=> dTDP-4-dehydro-beta-L-rhamnose + NADPH + H+ (R02777, EC 1.1.1.133). Catalysed by dTDP-4-dehydrorhamnose reductase: Fi14EGH31_20300, rmlD (Fi14EGH31_26550).

Reaction sequence 17 (genes listed for only part of it)
(1) D-Glucose 1-phosphate <=> UDP-glucose. UTP + D-Glucose 1-phosphate <=> Diphosphate + UDP-glucose (R00289, EC 2.7.7.9). Catalysed by UTP--glucose-1-phosphate uridylyltransferase: gtaB_1 (Fi14EGH31_05810), gtaB_2 (Fi14EGH31_22350).
(2) UDP-glucose <=> Amylose. Reaction R00292. No gene is listed for this step.
(3) From the substrate of step 1: D-Glucose 1-phosphate <=> ADP-glucose. ATP + D-Glucose 1-phosphate <=> Diphosphate + ADP-glucose (R00948, EC 2.7.7.27). Catalysed by glucose-1-phosphate adenylyltransferase: glgC_1 (Fi14EGH31_24990), glgC_2 (Fi14EGH31_25000).
(4) ADP-glucose <=> Amylose. ADP-glucose + Amylose <=> ADP + Amylose (R02421, EC 2.4.1.21). Catalysed by starch synthase: glgA (Fi14EGH31_24980), Fi14EGH31_29030.
(5) Amylose <=> Starch (R02110, EC 2.4.1.18). Catalysed by 1,4-alpha-glucan branching enzyme: glgB (Fi14EGH31_05680).

Reaction sequence 18
(1) 5-(2-Hydroxyethyl)-4-methylthiazole <=> 4-Methyl-5-(2-phosphooxyethyl)thiazole. ATP + 5-(2-Hydroxyethyl)-4-methylthiazole <=> ADP + 4-Methyl-5-(2-phosphooxyethyl)thiazole (R04448, EC 2.7.1.50). Catalysed by hydroxyethylthiazole kinase: thiM (Fi14EGH31_21170).
(2) New starting compound: 4-Amino-5-hydroxymethyl-2-methylpyrimidine <=> 4-Amino-2-methyl-5-(phosphooxymethyl)pyrimidine. ATP + 4-Amino-5-hydroxymethyl-2-methylpyrimidine <=> ADP + 4-Amino-2-methyl-5-(phosphooxymethyl)pyrimidine (R03471, EC 2.7.1.49). Catalysed by hydroxymethylpyrimidine kinase / phosphomethylpyrimidine kinase / thiamine-phosphate diphosphorylase: thiDE (Fi14EGH31_02030).
(3) 4-Amino-2-methyl-5-(phosphooxymethyl)pyrimidine <=> 4-Amino-5-hydroxymethyl-2-methylpyrimidine diphosphate. ATP + 4-Amino-2-methyl-5-(phosphooxymethyl)pyrimidine <=> ADP + 4-Amino-5-hydroxymethyl-2-methylpyrimidine diphosphate (R04509, EC 2.7.4.7). Catalysed by hydroxymethylpyrimidine kinase / phosphomethylpyrimidine kinase / thiamine-phosphate diphosphorylase: thiDE.

The pathway described above: Metabolic pathways - Faecalibacillus intestinalis
KEGG pathway fit01100
Class: Pathway map
